Organism: Homo sapiens
Category: Metabolic

Steps
1. NADH + Dihydroxyacetone phosphate + Hydrogen Ion => NAD + Glycerol 3-phosphate; catalyst: Glycerol-3-phosphate dehydrogenase [NAD(+)], cytoplasmic (GPD1)
2. Pentadecanoyl-CoA + Glycerol 3-phosphate => Coenzyme A + LPA(15:0/0:0); catalyst: Glycerol-3-phosphate acyltransferase 1, mitochondrial (GPAM)
3. Pentadecanoyl-CoA + LPA(15:0/0:0) => Coenzyme A + PA(15:0/15:0); catalyst: 1-acyl-sn-glycerol-3-phosphate acyltransferase alpha (AGPAT1)
4. Water + PA(15:0/15:0) => Phosphate + DG(15:0/15:0/0:0); catalyst: Phosphatidate phosphatase LPIN1 (LPIN1)
5. DG(15:0/15:0/0:0) + Adrenoyl-CoA => Coenzyme A + TG(15:0/15:0/22:4(7Z,10Z,13Z,16Z)); catalyst: Diacylglycerol O-acyltransferase 1 (DGAT1)

Linked pathways
Glycolysis via Dihydroxyacetone phosphate

Proteins
Glycerol-3-phosphate acyltransferase 1, mitochondrial (GPAM, Q9HCL2); Glycerol-3-phosphate dehydrogenase [NAD(+)], cytoplasmic (GPD1, P21695); 1-acyl-sn-glycerol-3-phosphate acyltransferase alpha (AGPAT1, Q99943); Diacylglycerol O-acyltransferase 1 (DGAT1, O75907); Phosphatidate phosphatase LPIN1 (LPIN1, Q14693)

Metabolites
Adrenoyl-CoA; Coenzyme A; DG(15:0/15:0/0:0); Dihydroxyacetone phosphate; Glycerol 3-phosphate; Hydrogen Ion; LPA(15:0/0:0); NAD; NADH; PA(15:0/15:0); Pentadecanoyl-CoA; Phosphate; TG(15:0/15:0/22:4(7Z,10Z,13Z,16Z)); Water

Summary
A triglyceride (TG, triacylglycerol, TAG, or triacylglyceride) is an ester derived from glycerol and three fatty acids. Triglycerides are the main constituents of body fat in humans and other animals, as well as vegetable fat. They are also present in the blood to enable the bidirectional transference of adipose fat and blood glucose from the liver, and are a major component of human skin oils. (Wikipedia) De novo biosynthesis of triglycerides is also known as the phosphatidic acid pathway, and it is mainly associated with the liver and adipose tissue. All membrane-localized enzymes are coloured dark green in the image. First, dihydroxyacetone phosphate (or glycerone phosphate) from glycolysis is used by the cytosolic enzyme glycerol-3-phosphate dehydrogenase [NAD(+)] to synthesize sn-glycerol 3-phosphate. Second, the mitochondrial outer membrane enzyme glycerol-3-phosphate acyltransferase esterifies an acyl-group to the sn-1 position of sn-glycerol 3-phosphate to form 1-acyl-sn-glycerol 3-phosphate (lysophosphatidic acid or LPA). The next three steps are localized to the endoplasmic reticulum membrane. The enzyme 1-acyl-sn-glycerol-3-phosphate acyltransferase converts LPA into phosphatidic acid (1,2-diacyl-sn-glycerol 3-phosphate) by esterifying an acyl-group to the sn-2 position of the glycerol backbone. Next, magnesium-dependent phosphatidate phosphatase catalyzes the conversion of phosphatidic acid into diacylglycerol. Last, the enzyme diacylglycerol O-acyltransferase synthesizes triacylglycerol from diacylglycerol and a fatty acyl-CoA.

References
PMID 18238778, PMID 21873652, PMID 16214399, PMID 8944226, PMID 24549054, PMID 7772607, PMID 14702039, PMID 17974005

Pathway: De Novo Triacylglycerol Biosynthesis TG(15:0/15:0/22:4(7Z,10Z,13Z,16Z)) (SMP0016967, PW017842)